One subsystem of SRR9219852.asm1 (Gibbons-Lab/2021_microbiome_course_data), a genome-scale metabolic model of an organism or community that the file does not name: 21 reactions and 29 genes.
The model file names no subsystems; reactions are grouped by the subsystem or pathway that their identifiers have in BiGG, VMH, KEGG or MetaCyc, so a group may be only a fragment of its pathway.

reaction | equation | compartment | EC | gene rule | PMID
L 3 aminoisobutyrate transaminase | L-Alanine + (S)-Methylmalonate semialdehyde <=> L-3-Amino-isobutanoate + Pyruvate | cytosol | - | k141_32_163 | -
2-aceto-2-hydroxybutanoate synthase | 2-Oxobutanoate + H+ + Pyruvate => (S)-2-Aceto-2-hydroxybutanoate + CO2 | cytosol | 2.2.1.6 | k141_33_29 or k141_82_252 or k141_82_253 or k141_92_109 or (k141_33_28 and k141_33_29) or (k141_33_29 and k141_82_253) or (k141_45_12 and k141_82_253) or (k141_76_84 and k141_76_85) or (k141_82_252 and k141_82_253) or (k141_82_253 and k141_92_109) | -
Ketol-acid reductoisomerase (2-Acetolactate) | (S)-2-Aceto-2-hydroxybutanoate + H+ + NADPH <=> (R)-2,3-Dihydroxy-3-methylpentanoate + NADP+ | cytosol | 1.1.1.86 | k141_33_23 | -
Dihydroxy-acid dehydratase (2,3-dihydroxy-3-methylpentanoate) | (R)-2,3-Dihydroxy-3-methylpentanoate => (S)-3-Methyl-2-oxopentanoate + H2O | cytosol | 4.2.1.9 | k141_33_26 or k141_47_118 | -
Isoleucine transaminase | 2-Oxoglutarate + L-Isoleucine <=> (S)-3-Methyl-2-oxopentanoate + L-Glutamate | cytosol | 2.6.1.42 | k141_110_70 or k141_33_27 | -
Leucine transaminase | 2-Oxoglutarate + L-Leucine <=> 4-Methyl-2-oxopentanoate + L-Glutamate | cytosol | 2.6.1.42, 2.6.1.6, 2.6.1.67 | k141_110_70 or k141_33_27 | -
Leucine transaminase (irreversible) | 4-Methyl-2-oxopentanoate + L-Glutamate => 2-Oxoglutarate + L-Leucine | cytosol | 2.6.1.42, 2.6.1.6, 2.6.1.67 | k141_33_27 or k141_71_112 | -
Valine transaminase | 2-Oxoglutarate + L-Valine <=> 3-Methyl-2-oxobutanoate + L-Glutamate | cytosol | 2.6.1.42, 2.6.1.6 | k141_110_70 or k141_33_27 | -
2-isopropylmalate synthase | 3-Methyl-2-oxobutanoate + Acetyl-CoA + H2O => 3-Carboxy-3-hydroxy-4-methylpentanoate + CoA + H+ | cytosol | 2.3.3.13 | k141_82_250 | -
2-isopropylmalate hydratase | 2-Isopropylmaleate + H2O <=> 3-Carboxy-3-hydroxy-4-methylpentanoate | cytosol | 4.2.1.33 | k141_82_247 or k141_82_248 or (k141_82_247 and k141_82_248) | -
Valine-pyruvate aminotransferase | 3-Methyl-2-oxobutanoate + L-Alanine <=> Pyruvate + L-Valine | cytosol | 2.6.1.66 | k141_70_113 | -
Acetolactate synthase | H+ + 2 Pyruvate => (S)-2-Acetolactate + CO2 | cytosol | 2.2.1.6 | k141_33_25 or k141_33_29 or k141_82_252 or k141_82_253 or k141_92_109 or (k141_33_28 and k141_33_29) or (k141_33_29 and k141_82_253) or (k141_45_12 and k141_82_253) or (k141_76_84 and k141_76_85) or (k141_82_252 and k141_82_253) | -
Ketol-acid reductoisomerase (2,3-dihydroxy-3-methylbutanoate) | (R)-2,3-Dihydroxy-3-methylbutanoate + NADP+ <=> (S)-2-Acetolactate + H+ + NADPH | cytosol | 1.1.1.383, 1.1.1.86 | k141_33_23 | -
Dihydroxy-acid dehydratase (2,3-dihydroxy-3-methylbutanoate) | (R)-2,3-Dihydroxy-3-methylbutanoate => 3-Methyl-2-oxobutanoate + H2O | cytosol | 4.2.1.9 | k141_33_26 or k141_47_118 | -
IBHH | 2 methylbutyraldehyde + NADH <=> H+ + Isobutanol + NAD+ | cytosol | - | k141_59_74 or k141_70_95 | -
3-isopropylmalate dehydrogenase | 3-Carboxy-2-hydroxy-4-methylpentanoate + NAD+ => 3-Carboxy-4-methyl-2-oxopentanoate + H+ + NADH | cytosol | 1.1.1.85 | k141_110_110 or k141_47_172 or k141_82_249 | -
2-Oxo-4-methyl-3-carboxypentanoate decarboxylation | 3-Carboxy-4-methyl-2-oxopentanoate + H+ => 4-Methyl-2-oxopentanoate + CO2 | cytosol | 1.1.1.85 | k141_110_110 or k141_82_249 (can also be spontaneous) | -
3-isopropylmalate dehydratase | 3-Carboxy-2-hydroxy-4-methylpentanoate <=> 2-Isopropylmaleate + H2O | cytosol | 4.2.1.33 | k141_82_247 or k141_82_248 or (k141_82_247 and k141_82_248) | -
Isovaleryl CoA synthetase | 3-Methylbutanoic acid + ATP + CoA => AMP + Isovaleryl-CoA + Diphosphate | cytosol | - | k141_47_268 | -
L-threonine deaminase | L-Threonine => 2-Oxobutanoate + Ammonium | cytosol | 4.3.1.19 | k141_33_25 or k141_47_158 or k141_77_12 or k141_77_371 or k141_82_252 or k141_82_253 | -
Isoleucine biosynthesi step i | 2-Oxobutanoate + Hydroxy ethyl Thiamin diphosphate => (S)-2-Aceto-2-hydroxybutanoate + Thiamine diphosphate | cytosol | - | (k141_33_28 and k141_33_29) or (k141_76_84 and k141_76_85) or (k141_82_252 and k141_82_253) | -

Subsystem: Valine, leucine, and isoleucine metabolism